PlantCoreMetabolism v1.3.0 (lisa-schoenherr/BHAC_C3_C4_model): aerobicrespiration--electrondonorII
Organism: an organism or community that the file does not name
8 reactions.

1. NADH-DEHYDROG-A-RXN:NADH dehydrogenase (ubiquinone) (NADH_DEHYDROG_A_RXN_mi), EC 1.6.5.3
   5 H+ [mitochondrion] + UBIQUINONE [mitochondrion innermembrane interacting with cristal space] + NADH [mitochondrion] -> 4 H+ [mitochondrial intermembrane space] + UBIQUINOL [mitochondrion innermembrane interacting with cristal space] + NAD [mitochondrion]

2. NADH-DEHYDROG-A-RXN:NADH dehydrogenase (ubiquinone) (NADH_DEHYDROG_A_RXN_mc), EC 1.6.5.3
   5 H+ [mitochondrion] + UBIQUINONE [mitochondrion innermembrane interacting with inter membrane space] + NADH [mitochondrion] -> 4 H+ [cytoplasm] + UBIQUINOL [mitochondrion innermembrane interacting with inter membrane space] + NAD [mitochondrion]

3. SUCCINATE-DEHYDROGENASE-UBIQUINONE-RXN:Succinate dehydrogenase (ubiquinone) (SUCCINATE_DEHYDROGENASE_UBIQUINONE_RXN_mi), EC 1.3.5.1
   UBIQUINONE [mitochondrion innermembrane interacting with cristal space] + Succinate [mitochondrion] -> Fumarate [mitochondrion] + UBIQUINOL [mitochondrion innermembrane interacting with cristal space]

4. SUCCINATE-DEHYDROGENASE-UBIQUINONE-RXN:Succinate dehydrogenase (ubiquinone) (SUCCINATE_DEHYDROGENASE_UBIQUINONE_RXN_mc), EC 1.3.5.1
   Succinate [mitochondrion] + UBIQUINONE [mitochondrion innermembrane interacting with inter membrane space] -> Fumarate [mitochondrion] + UBIQUINOL [mitochondrion innermembrane interacting with inter membrane space]

5. CYTOCHROME-C-OXIDASE-RXN:Cytochrome-c oxidase (CYTOCHROME_C_OXIDASE_RXN_mc), EC 1.9.3.1
   8 H+ [mitochondrion] + 4 Cytochromes C Reduced [mitochondrion innermembrane interacting with inter membrane space] + OXYGEN-MOLECULE [mitochondrion] -> 2 H2O [mitochondrion] + 4 H+ [cytoplasm] + 4 Cytochromes C Oxidized [mitochondrion innermembrane interacting with inter membrane space]

6. 1.10.2.2-RXN:Ubiquinol--cytochrome c reductase (1.10.2.2_RXN_mc)
   2 H+ [mitochondrion] + UBIQUINOL [mitochondrion innermembrane interacting with inter membrane space] + 2 Cytochromes C Oxidized [mitochondrion innermembrane interacting with inter membrane space] -> 4 H+ [cytoplasm] + 2 Cytochromes C Reduced [mitochondrion innermembrane interacting with inter membrane space] + UBIQUINONE [mitochondrion innermembrane interacting with inter membrane space]

7. CYTOCHROME-C-OXIDASE-RXN:Cytochrome-c oxidase (CYTOCHROME_C_OXIDASE_RXN_mi), EC 1.9.3.1
   8 H+ [mitochondrion] + OXYGEN-MOLECULE [mitochondrion] + 4 Cytochromes C Reduced [mitochondrion innermembrane interacting with cristal space] -> 4 Cytochromes C Oxidized [mitochondrion innermembrane interacting with cristal space] + 4 H+ [mitochondrial intermembrane space] + 2 H2O [mitochondrion]

8. 1.10.2.2-RXN:Ubiquinol--cytochrome c reductase (1.10.2.2_RXN_mi)
   2 H+ [mitochondrion] + 2 Cytochromes C Oxidized [mitochondrion innermembrane interacting with cristal space] + UBIQUINOL [mitochondrion innermembrane interacting with cristal space] -> UBIQUINONE [mitochondrion innermembrane interacting with cristal space] + 4 H+ [mitochondrial intermembrane space] + 2 Cytochromes C Reduced [mitochondrion innermembrane interacting with cristal space]